# Protein export - Halomonas sp. 1513
KEGG pathway halo03060
Organism: Halomonas sp. 1513 (Prokaryotes > Bacteria > other Gammaproteobacteria > Halomonas)
Genes are placed on KEGG's reference pathway by orthology. The organism may not use every step.
Class: Genetic Information Processing > Folding, sorting and degradation

## Genes
  BWR19_17555: preprotein translocase subunit SecY [K03076]
  BWR19_17720: preprotein translocase subunit SecE [K03073]
  BWR19_01220: preprotein translocase subunit SecG [K03075]
  BWR19_15975: protein-export membrane protein SecD [K03072]
  BWR19_15980: protein-export membrane protein SecF [K03074]
  BWR19_15970: preprotein translocase subunit YajC [K03210]
  BWR19_18925: membrane protein insertase YidC [K03217]
  BWR19_08145: preprotein translocase subunit SecA [K03070; EC 7.4.2.8]
  BWR19_12105: preprotein translocase subunit SecA [K03070; EC 7.4.2.8]
  BWR19_00190: protein-export chaperone SecB [K03071]
  BWR19_01945: signal recognition particle protein [K03106; EC 3.6.5.4]
  ffs (BWR19_13475): signal recognition particle sRNA small type [K01983]
  BWR19_02060: signal recognition particle-docking protein FtsY [K03110]
  BWR19_10785: arsenic-transporting ATPase [K01551; EC 7.3.2.7, 7.3.-.-]
  BWR19_00410: Sec-independent protein translocase TatA [K03116]
  BWR19_02375: Sec-independent protein translocase TatA [K03116]
  BWR19_00405: twin arginine-targeting protein translocase TatB [K03117]
  BWR19_02370: twin arginine-targeting protein translocase TatB [K03117]
  BWR19_00400: twin arginine-targeting protein translocase TatC [K03118]
  BWR19_02365: twin arginine-targeting protein translocase TatC [K03118]
  BWR19_11775: signal peptidase I [K03100; EC 3.4.21.89]
  BWR19_17345: signal peptidase II [K03101; EC 3.4.23.36]
